Glycolysis / Gluconeogenesis in Gardnerella vaginalis
Subsystem of 2702.172 (emmamglass/bacterialvaginosis_interactions), a genome-scale metabolic model of Gardnerella vaginalis. It holds 18 reactions and 31 genes.
The model file names no subsystems; reactions are grouped by the subsystem or pathway that their identifiers have in BiGG, VMH, KEGG or MetaCyc, so a group may be only a fragment of its pathway.
Gene identifiers with a prefix, such as bths:CNY62_11350, appear to be sequence matches in KEGG and can belong to other species.

reaction | equation | compartment | EC | gene rule | PMID
2-Phospho-D-glycerate 2,3-phosphomutase | 3-Phosphoglycerate ⇌ 2-Phospho-D-glycerate | cytosol | 5.4.2.1, 5.4.2.11, 5.4.2.12 | bths:CNY62_11350 or ccz:CCALI_02366 or gvg:HMPREF0421_20538 or bcho:BcFMB_06125 or mib:UY43_C0001G0586 | -
14-3-2-protein | 2-Phospho-D-glycerate ⇌ H2O + Phosphoenolpyruvate | cytosol | 4.2.1.11 | gvg:HMPREF0421_20718 | -
ATP:pyruvate 2-O-phosphotransferase | ADP + Phosphoenolpyruvate + H+ ⇌ ATP + Pyruvate | cytosol | 2.7.1.40 | gvg:HMPREF0421_20976 | -
(S)-Lactate:NAD+ oxidoreductase | L-Lactate + NAD ⇌ NADH + Pyruvate + H+ | cytosol | 1.1.1.27 | gvh:HMPREF9231_0845 or gvg:HMPREF0421_20527 | -
pyruvate dehydrogenase E1 component alpha subunit | Pyruvate + TPP + H+ → CO2 + 2-Hydroxyethyl-ThPP | cytosol | 1.2.4.1, 2.2.1.6, 4.1.1.1 | gvg:HMPREF0421_20896 | -
1,6-Diphosphofructose aldolase | 1,6-di-O-phosphonato-beta-D-fructofuranose ⇌ Glycerone-phosphate + Glyceraldehyde3-phosphate | cytosol | 4.1.2.13 | gvh:HMPREF9231_1338 | -
Triosephosphate Isomerase | Glyceraldehyde3-phosphate ⇌ Glycerone-phosphate | cytosol | 5.3.1.1 | gvg:HMPREF0421_20768 or tgy:X802_05030 | -
3-phosphoglyceraldehyde dehydrogenase | NAD + Phosphate + Glyceraldehyde3-phosphate ⇌ 1,3-Bisphospho-D-glycerate + NADH + H+ | cytosol | 1.2.1.12, 1.2.1.59 | gvg:HMPREF0421_21168 | -
3-PGK | ATP + 3-Phosphoglycerate ⇌ ADP + 1,3-Bisphospho-D-glycerate | cytosol | 2.7.2.3 | gvg:HMPREF0421_20767 or dsd:GD606_04755 | -
ALCOHOL-DEHYDROG-RXN | Ethanol + NAD ⇌ NADH + H+ + Acetaldehyde | cytosol | 1.1.1.1, 1.1.1.71 | gvg:HMPREF0421_20841 or gvh:HMPREF9231_0240 | -
Phosphoglucomutase | Glucose-1-phosphate ⇌ D-glucose-6-phosphate | cytosol | 5.4.2.2, 5.4.2.5 | gvh:HMPREF9231_1168 or stur:STURON_00823 | -
Glucose-6-Phosphate Isomerase | D-glucose-6-phosphate ⇌ beta-D-Glucose 6-phosphate | cytosol | 5.1.3.15, 5.3.1.9 | gvh:HMPREF9231_0314 or vei:Veis_4222 | -
Glucokinase | ATP + beta-D-Glucose ⇌ beta-D-Glucose 6-phosphate + ADP + H+ | cytosol | 2.7.1.1, 2.7.1.2 | tto:Thethe_01622 or pmo:Pmob_0855 or art:Arth_0580 or cazo:G3A45_06055 or gvg:HMPREF0421_20897 or gvh:HMPREF9231_0053 or cth:Cthe_0390 | -
Glucose-6-Phosphate Isomerase | beta-D-Glucose 6-phosphate ⇌ D-fructose-6-phosphate | cytosol | 5.3.1.9 | gvh:HMPREF9231_0314 or vei:Veis_4222 | -
Aldose 1-epimerase | D-Glucose ⇌ beta-D-Glucose | cytosol | 5.1.3.3 | gvg:HMPREF0421_21170 | -
Alpha-D-Glucose-1-Phosphate Phosphohydrolase | H2O + Glucose-1-phosphate → Phosphate + ALPHA-D-GLUCOSE | cytosol | 3.1.3.10 | gvh:HMPREF9231_1023 | -
ATP:alpha-D-glucose 6-phosphotransferase | ATP + ALPHA-D-GLUCOSE ⇌ 6-O-phosphonato-alpha-D-glucopyranose + ADP + H+ | cytosol | 2.7.1.1, 2.7.1.2 | tto:Thethe_01622 or pmo:Pmob_0855 or art:Arth_0580 or cazo:G3A45_06055 or gvg:HMPREF0421_20897 or gvh:HMPREF9231_0053 or cth:Cthe_0390 | -
RXN-6182 | 6-O-phosphonato-alpha-D-glucopyranose ⇌ 6-O-phosphonato-beta-D-fructofuranose | cytosol | 5.3.1.9 | gvh:HMPREF9231_0314 or vei:Veis_4222 | -

Genes: gvg:HMPREF0421_20976, tto:Thethe_01622, pmo:Pmob_0855, art:Arth_0580, cazo:G3A45_06055, gvg:HMPREF0421_20897, gvh:HMPREF9231_0053, cth:Cthe_0390, gvg:HMPREF0421_21168, bths:CNY62_11350, ccz:CCALI_02366, gvg:HMPREF0421_20538, bcho:BcFMB_06125, mib:UY43_C0001G0586, gvh:HMPREF9231_1338, gvg:HMPREF0421_20841, gvh:HMPREF9231_0240, gvg:HMPREF0421_20768, tgy:X802_05030, gvh:HMPREF9231_1168, stur:STURON_00823, gvh:HMPREF9231_0314, vei:Veis_4222, gvg:HMPREF0421_20767, dsd:GD606_04755, gvh:HMPREF9231_0845, gvg:HMPREF0421_20527, gvg:HMPREF0421_21170, gvh:HMPREF9231_1023, gvg:HMPREF0421_20718, gvg:HMPREF0421_20896